Path2Models BMID000000141225: Xylene degradation
Organism: Streptococcus pyogenes serotype M3 (strain SSI-1)
2 reactions and 3 genes.
The model assigns no subsystems; reactions are grouped by the KEGG pathway of their KEGG reaction, so a group may be only a fragment of its pathway. Arrows are two-way because the pipeline did not curate directions.

reaction | equation | compartment | EC | gene rule | PMID
MNXR353_i: acetaldehyde:NAD+ oxidoreductase (CoA-acetylating) | H(+) + NADH(2-) + acetyl-CoA(4-) <=> CoA + acetaldehyde + NAD(+) | intracellular | 1.2.1.10 | SPs0037 or MetaCyc_GHDO_58_MONOMER | -
MNXR30526_i: 2-Hydroxy-5-methyl-cis,cis-muconate 2-Oxo-5-methyl-cis-muconate isomerase | 2-Hydroxy-5-methyl-cis,cis-muconate <=> 5-methyl-2-oxo-3-hexene-1,6-dioate | intracellular | 5.3.2.- | SPs0996 | -